203.100 (emmamglass/PATHGENN): Tryptophan metabolism
Organism: Campylobacter rectus
5 reactions and 5 genes.
The model file names no subsystems; reactions are grouped by the subsystem or pathway that their identifiers have in BiGG, VMH, KEGG or MetaCyc, so a group may be only a fragment of its pathway.
Gene identifiers with a prefix, such as lagg:B0E33_10030, appear to be sequence matches in KEGG and can belong to other species.

reaction | equation | compartment | EC | gene rule | PMID
rxn38702_c: Indole Acetamide Hydrolase | Indole-3-acetamide + H2O => Indoleacetate + NH3 | cytosol | 3.5.1.4 | lagg:B0E33_10030 or cfp:CR44_08755 | -
rxn31901_c: Indole-3-acetaldehyde:NAD+ oxidoreductase | Indoleacetaldehyde + H2O + NAD <=> NADH + 2 H+ + Indoleacetate | cytosol | 1.2.1.3 | crx:CRECT_2215 | -
rxn38356_c: 3-Indoleacetonitrile aminohydrolase | 3-Indoleacetonitrile + 2 H2O <=> NH3 + Indoleacetate | cytosol | 3.5.5.1 | ccv:CCV52592_0982 | -
rxn02743_c: 2-Aminomuconate Aminohydrolase | o-Aminomuconate + H2O => 4-Oxalocrotonate + NH3 | cytosol | 3.5.99.5 | pact:CA264_19620 | -
rxn33432_c: 5-Hydroxyindoleacetaldehyde:NAD+ oxidoreductase | 5-Hydroxyindoleacetaldehyde + H2O + NAD <=> 5-Hydroxyindoleacetate + NADH + 2 H+ | cytosol | 1.2.1.3 | crx:CRECT_2215 | -